Histidine Metabolism in Escherichia coli str. K-12 substr. MG1655
Subsystem of reducedModel-iJO-EX_xyl-D(e)-aerobic (zakandrewking/optSwap), a genome-scale metabolic model of Escherichia coli str. K-12 substr. MG1655. It holds 10 reactions and 9 genes.

reaction | equation | compartment | EC | gene rule | PMID
PRPPS: phosphoribosylpyrophosphate synthetase | ATP + alpha-D-Ribose 5-phosphate <=> AMP + H+ + 5-Phospho-alpha-D-ribose 1-diphosphate | cytosol | 2.7.6.1 | prs | -
ATPPRT: ATP phosphoribosyltransferase | ATP + 5-Phospho-alpha-D-ribose 1-diphosphate => Diphosphate + 1-(5-Phosphoribosyl)-ATP | cytosol | 2.4.2.17 | hisG | -
PRATPP: phosphoribosyl-ATP pyrophosphatase | H2O + 1-(5-Phosphoribosyl)-ATP => H+ + Diphosphate + 1-(5-Phosphoribosyl)-AMP | cytosol | 3.6.1.31 | hisI | -
PRAMPC: phosphoribosyl-AMP cyclohydrolase | H2O + 1-(5-Phosphoribosyl)-AMP => 1-(5-Phosphoribosyl)-5-[(5-phosphoribosylamino)methylideneamino]imidazole-4-carboxamide | cytosol | 3.5.4.19 | hisI | -
PRMICI: 1-(5-phosphoribosyl)-5-[(5-phosphoribosylamino)methylideneamino)imidazole-4-carboxamide isomerase | 1-(5-Phosphoribosyl)-5-[(5-phosphoribosylamino)methylideneamino]imidazole-4-carboxamide => 5-[(5-phospho-1-deoxyribulos-1-ylamino)methylideneamino]-1-(5-phosphoribosyl)imidazole-4-carboxamide | cytosol | 5.3.1.16 | hisA | -
IG3PS: Imidazole-glycerol-3-phosphate synthase | L-Glutamine + 5-[(5-phospho-1-deoxyribulos-1-ylamino)methylideneamino]-1-(5-phosphoribosyl)imidazole-4-carboxamide => 5-Amino-1-(5-Phospho-D-ribosyl)imidazole-4-carboxamide + D-erythro-1-(Imidazol-4-yl)glycerol 3-phosphate + L-Glutamate + H+ | cytosol | 2.4.2.-, 4.1.3.-, 4.3.2. | hisH and hisF | -
IGPDH: imidazoleglycerol-phosphate dehydratase | D-erythro-1-(Imidazol-4-yl)glycerol 3-phosphate => H2O + 3-(Imidazol-4-yl)-2-oxopropyl phosphate | cytosol | 4.2.1.19 | hisB | -
HSTPT: histidinol-phosphate transaminase | L-Glutamate + 3-(Imidazol-4-yl)-2-oxopropyl phosphate => 2-Oxoglutarate + L-Histidinol phosphate | cytosol | 2.6.1.9 | hisC | -
HISTP: histidinol-phosphatase | H2O + L-Histidinol phosphate => L-Histidinol + Phosphate | cytosol | 3.1.3.15 | hisB | -
HISTD: histidinol dehydrogenase | H2O + L-Histidinol + 2 Nicotinamide adenine dinucleotide => 3 H+ + L-Histidine + 2 Nicotinamide adenine dinucleotide - reduced | cytosol | 1.1.1.23 | hisD | -